The Consensus Genome-Scale Metabolic Model of Yeast (hongzhonglu/digital_cell_course): Phenylalanine, tyrosine and tryptophan biosynthesis
Organism: Saccharomyces cerevisiae S288C
20 reactions and 14 genes.

1. 2-deoxy-D-arabino-heptulosonate 7-phosphate synthetase (r_0020), EC 2.5.1.54
   D-erythrose 4-phosphate + H2O + phosphoenolpyruvate => 7-phospho-2-dehydro-3-deoxy-D-arabino-heptonic acid + phosphate  (mitochondrion)
   Genes: ARO3 or ARO4

2. 3-dehydroquinate synthase (r_0040), EC 1.1.1.25, 2.5.1.19, 2.7.1.71, 4.2.1.10, 4.2.3.4
   7-phospho-2-dehydro-3-deoxy-D-arabino-heptonic acid => 3-dehydroquinate + phosphate  (cytoplasm)
   Genes: ARO1
   Evidence: PMID 6355828

3. 3-dehydroquinate dehydratase (r_0039), EC 1.1.1.25, 2.5.1.19, 2.7.1.71, 4.2.1.10, 4.2.3.4
   3-dehydroquinate => 3-dehydroshikimate + H2O  (cytoplasm)
   Genes: ARO1

4. shikimate dehydrogenase (r_0996), EC 1.1.1.25, 2.5.1.19, 2.7.1.71, 4.2.1.10, 4.2.3.4
   3-dehydroshikimate + H+ + NADPH => NADP(+) + shikimate  (cytoplasm)
   Genes: ARO1
   Evidence: PMID 6355828

5. prephenate dehydrogenase (NADP) (r_0939), EC 1.3.1.13
   NADP(+) + prephenate => 3-(4-hydroxyphenyl)pyruvate + CO2 + NADPH  (cytoplasm)
   Genes: TYR1
   Evidence: PMID 2697638

6. tyrosine transaminase (r_2119), EC 2.6.1.57, 2.6.1.7
   3-(4-hydroxyphenyl)pyruvate + L-alanine <=> L-tyrosine + pyruvate  (cytoplasm)
   Genes: ARO9
   Evidence: PMID 9491082, 9491083

7. phenylalanine transaminase (r_2117), EC 2.6.1.58, 2.6.1.7
   L-phenylalanine + pyruvate <=> keto-phenylpyruvate + L-alanine  (cytoplasm)
   Genes: ARO9
   Evidence: PMID 9491082, 9491083
   Note: MetaNetX ID curated (PR #220) | KEGG ID curated (PR #220)

8. phenylalanine transaminase (r_0851), EC 2.6.1.39, 2.6.1.57
   2-oxoglutarate + L-phenylalanine <=> keto-phenylpyruvate + L-glutamate  (cytoplasm)
   Genes: ARO8
   Evidence: PMID 9491082, 9491083
   Note: MetaNetX ID curated (PR #220)

9. tryptophan transaminase (r_2118), EC 2.6.1.57, 2.6.1.7
   keto-phenylpyruvate + L-tryptophan => indole-3-pyruvate + L-phenylalanine  (cytoplasm)
   Genes: ARO9
   Evidence: PMID 9491082, 9491083

10. shikimate kinase (r_0997), EC 1.1.1.25, 2.5.1.19, 2.7.1.71, 4.2.1.10, 4.2.3.4
   ATP + shikimate => 3-phosphoshikimic acid + ADP + H+  (cytoplasm)
   Genes: ARO1
   Evidence: PMID 6355828

11. 3-phosphoshikimate 1-carboxyvinyltransferase (r_0065), EC 1.1.1.25, 2.5.1.19, 2.7.1.71, 4.2.1.10, 4.2.3.4
   3-phosphoshikimic acid + phosphoenolpyruvate => 5-O-(1-carboxyvinyl)-3-phosphoshikimic acid + phosphate  (cytoplasm)
   Genes: ARO1
   Evidence: PMID 6355828

12. chorismate synthase (r_0279), EC 4.2.3.5
   5-O-(1-carboxyvinyl)-3-phosphoshikimic acid => chorismate + phosphate  (cytoplasm)
   Genes: ARO2
   Evidence: PMID 8971708

13. anthranilate synthase (r_0203), EC 4.1.3.27
   chorismate + L-glutamine => anthranilate + H+ + L-glutamate + pyruvate  (cytoplasm)
   Genes: TRP2 and TRP3
   Evidence: PMID 8001582

14. anthranilate phosphoribosyltransferase (r_0202), EC 2.4.2.18
   anthranilate + PRPP => diphosphate + N-(5-phospho-beta-D-ribosyl)anthranilate  (cytoplasm)
   Genes: TRP4

15. phosphoribosylanthranilate isomerase (r_0913), EC 5.3.1.24
   N-(5-phospho-beta-D-ribosyl)anthranilate => 1-(2-carboxyphenylamino)-1-deoxy-D-ribulose 5-phosphate  (cytoplasm)
   Genes: TRP1
   Evidence: PMID 348687

16. indole-3-glycerol-phosphate synthase (r_0566), EC 4.1.1.48, 4.1.3.27
   1-(2-carboxyphenylamino)-1-deoxy-D-ribulose 5-phosphate + H+ => 1-C-(indol-3-yl)glycerol 3-phosphate + CO2 + H2O  (cytoplasm)
   Genes: TRP3
   Evidence: PMID 6323449

17. tryptophan synthase (indoleglycerol phosphate) (r_1055), EC 4.2.1.20
   1-C-(indol-3-yl)glycerol 3-phosphate + L-serine => glyceraldehyde 3-phosphate + H2O + L-tryptophan  (cytoplasm)
   Genes: TRP5
   Evidence: PMID 6342605

18. tryptophan transaminase (r_1056), EC 2.6.1.39, 2.6.1.57
   2-oxoglutarate + L-tryptophan => indole-3-pyruvate + L-glutamate  (cytoplasm)
   Genes: ARO8
   Evidence: PMID 9491082, 9491083

19. chorismate mutase (r_0278), EC 5.4.99.5
   chorismate => prephenate  (cytoplasm)
   Genes: ARO7
   Evidence: PMID 3027508

20. prephenate dehydratase (r_0938), EC 4.2.1.51
   H+ + prephenate => CO2 + H2O + keto-phenylpyruvate  (cytoplasm)
   Genes: PHA2
   Evidence: PMID 7502583
   Note: MetaNetX ID curated (PR #220)

Genes: ARO3, ARO4, ARO1, TRP4, TRP2, TRP3, ARO7, ARO2, ARO8, TRP1, PHA2, TYR1, TRP5, ARO9